One subsystem of Genome-scale model of Yarrowia lipolytica W29 (yhong075-sketch/iyali26_gem), a genome-scale metabolic model of Yarrowia lipolytica: 6 reactions.

1. lignoceric acid transport, ER membrane-ER
   lignoceric acid [endosomal membrane] <-> lignoceric acid [endoplasmic reticulum]

2. cerotic acid transport, ER membrane-ER
   cerotic acid [endosomal membrane] <-> cerotic acid [endoplasmic reticulum]

3. ergosterol transport, ER-ER membrane
   ergosterol [endoplasmic reticulum] <-> ergosterol [endosomal membrane]
   MetaNetX MNXR97950

4. phosphate transport, ER-ER membrane
   phosphate [endoplasmic reticulum] -> phosphate [endosomal membrane]
   Rhea 32823, 32824; MetaNetX MNXR146072

5. phosphatidylethanolamine transport, ER membrane-ER
   phosphatidylethanolamine [endosomal membrane] <-> phosphatidylethanolamine [endoplasmic reticulum]

6. diglyceride transport, ER-ER membrane
   diglyceride [endoplasmic reticulum] <-> diglyceride [endosomal membrane]

Subsystem: Transport, ER to ER membrane